One subsystem of Generated by homology with MetaCyc database (JunGeng/Microbiota-D3), a genome-scale metabolic model of Streptococcus constellatus subsp. constellatus: 10 reactions and 11 genes.

reaction | equation | compartment | EC | gene rule | PMID
2,3-bisphosphoglycerate-dependent phosphoglycerate mutase | 2-phospho-D-glycerate <=> 3-phospho-D-glycerate | system | 5.4.2.11 | I6J13_RS04295 [WP_003036126.1] | -
phosphoglycerate kinase;3-phosphoglycerate kinase | ATP + 3-phospho-D-glycerate <=> ADP + 3-phospho-D-glyceroyl-phosphate | system | 2.7.2.3 | I6J13_RS05975 [WP_003070796.1] | -
glyceraldehyde-3-phosphate dehydrogenase;NAD-dependent glyceraldehyde-3-phosphate dehydrogenase;NAD+-dependent glyceraldehyde-3-phosphate dehydrogenase;glyceraldehyde 3-phosphate dehydrogenase | D-glyceraldehyde 3-phosphate + NAD+ + phosphate <=> 3-phospho-D-glyceroyl-phosphate + NADH + H+ | system | 1.2.1.12 | gap [WP_003070973.1] | -
glucokinase;alpha-D-glucopyranose 6-kinase;ATP:D-glucose 6-phosphotransferase;hexokinase | ATP + D-Glucose => ADP + D-glucose-6-phosphate + H+ | system | 2.7.1.1, 2.7.1.2 | I6J13_RS02430 [WP_006269422.1] or I6J13_RS07560 [WP_006270385.1] | -
phosphohexose isomerase;phosphoglucose isomerase;glucose-6-phosphate isomerase;Glucose-6-phosphate isomerase;glucose 6-phosphate isomerase | D-glucose-6-phosphate <=> beta-D-fructofuranose 6-phosphate | system | 5.3.1.9 | I6J13_RS07840 [WP_003071028.1] | -
6-phosphofructokinase;6-phosphofructose kinase | ATP + beta-D-fructofuranose 6-phosphate => ADP + beta-D-fructose 1,6-bisphosphate + H+ | system | 2.7.1.11 | pfkA [WP_003069674.1] | -
fructose-bisphosphate aldolase;fructose-1,6-bisphosphate aldolase;D-fructose-1,6-bisphosphate D-glyceraldehyde-3-phosphate-lyase (glycerone-phosphate-forming);fructose bisphosphate aldolase;D-fructose 1,6-bisphosphate aldolase | beta-D-fructose 1,6-bisphosphate <=> glycerone phosphate + D-glyceraldehyde 3-phosphate | system | 4.1.2.13 | I6J13_RS08810 [WP_003070319.1] | -
triose phosphate isomerase;D-glyceraldehyde-3-phosphate aldose-ketose-isomerase;triosephosphate isomerase;triose-phosphate isomerase | D-glyceraldehyde 3-phosphate <=> glycerone phosphate | system | 5.3.1.1 | tpiA [WP_006268363.1] | -
enolase;phosphoglycerate enolase;phosphopyruvate hydratase | 2-phospho-D-glycerate <=> phosphoenolpyruvate + H2O | system | 4.2.1.11 | eno [WP_006269397.1] | -
pyruvate kinase | ADP + phosphoenolpyruvate + H+ => ATP + pyruvate | system | 2.7.1.40 | pyk [WP_006270590.1] | -

Genes: I6J13_RS04295, I6J13_RS02430, I6J13_RS07560, gap, I6J13_RS08810, pfkA, eno, tpiA, I6J13_RS05975, I6J13_RS07840, pyk

Subsystem: glycolysis III (from glucose)